One subsystem of Path2Models BMID000000141314, a genome-scale metabolic model of Vibrio cholerae serotype O1 (strain M66-2): 21 reactions and 29 genes.
The model assigns no subsystems; reactions are grouped by the KEGG pathway of their KEGG reaction, so a group may be only a fragment of its pathway. Arrows are two-way because the pipeline did not curate directions.

1. alpha-D-Glucose 6-phosphate ketol-isomerase, EC 5.3.1.9
   beta-D-fructofuranose 6-phosphate(2-) <=> alpha-D-glucose 6-phosphate(2-)  (intracellular)
   Genes: VCM66_0358 or MetaCyc_GJAW_390_MONOMER

2. alpha-D-Glucose 1-phosphate 1,6-phosphomutase, EC 5.4.2.10, 5.4.2.2, 5.4.2.5, 5.4.2.6, 5.4.2.8
   alpha-D-glucose 6-phosphate(2-) <=> alpha-D-glucose 1-phosphate(2-)  (intracellular)
   Genes: VCM66_2019 or MetaCyc_GJAW_621_MONOMER or MetaCyc_GJAW_2084_MONOMER

3. UTP:alpha-D-glucose-1-phosphate uridylyltransferase, EC 2.7.7.9
   H(+) + diphosphate(3-) + UDP-D-glucose(2-) <=> H(+) + UTP (3-) + alpha-D-glucose 1-phosphate(2-)  (intracellular)
   Genes: VCM66_0380 or MetaCyc_GJAW_416_MONOMER

4. UDP-glucose glucophosphohydrolase, EC 3.6.1.45, 3.6.1.8, 3.6.1.9
   H2O + UDP-D-glucose(2-) <=> 2 H(+) + UMP(2-) + alpha-D-glucose 1-phosphate(2-)  (intracellular)
   Genes: VCM66_2373

5. ATP:alpha-D-glucose-1-phosphate adenylyltransferase, EC 2.7.7.27
   H(+) + ATP + alpha-D-glucose 1-phosphate(2-) <=> diphosphate(3-) + ADP-D-glucose  (intracellular)
   Genes: VCM66_1667 or VCM66_A0657 or MetaCyc_GJAW_3424_MONOMER or MetaCyc_GJAW_1730_MONOMER

6. ADP-glucose:1,4-alpha-D-glucan 4-alpha-D-glucosyltransferase, EC 2.4.1.21
   linear maltodextrin + ADP <=> ADP-D-glucose + linear maltodextrin  (intracellular)
   Genes: VCM66_1666

7. 1,4-alpha-D-Glucan:1,4-alpha-D-glucan 6-alpha-D-(1,4-alpha-D-glucano)-transferase, EC 2.4.1.18
   linear maltodextrin <=> starch  (intracellular)
   Genes: VCM66_A0015

8. 1,4-alpha-D-Glucan glucanohydrolase, EC 3.2.1.1
   starch <=> starch + H2O  (intracellular)
   Genes: VCM66_A0246 or VCM66_A0819

9. 1,4-alpha-D-Glucan:orthophosphate alpha-D-glucosyltransferase, EC 2.4.1.1
   linear maltodextrin + alpha-D-glucose 1-phosphate(2-) <=> starch + phosphate  (intracellular)
   Genes: VCM66_A0013

10. R09995
   alpha,alpha-trehalose <=> starch  (intracellular)
   Genes: VCM66_A0987

11. 1,4-alpha-D-Glucan:1,4-alpha-D-glucan 4-alpha-D-glycosyltransferase, EC 2.4.1.25
   maltose <=> D-glucopyranose + linear maltodextrin  (intracellular)
   Genes: VCM66_A0014

12. alpha,alpha-Trehalose-6-phosphate phosphoglucohydrolase, EC 3.2.1.122, 3.2.1.93
   H2O + alpha,alpha-trehalose 6-phosphate(2-) <=> D-glucopyranose + beta-D-glucose 6-phosphate(2-)  (intracellular)
   Genes: VCM66_0868

13. beta-D-Glucose 1-phosphate 1,6-phosphomutase, EC 5.4.2.6
   beta-D-glucose 1-phosphate(2-) <=> beta-D-glucose 6-phosphate(2-)  (intracellular)

14. Sucrose 6-phosphate fructohydrolase, EC 3.2.1.26, 3.2.1.-
   H2O + Sucrose 6-phosphate <=> beta-D-fructofuranose + alpha-D-glucose 6-phosphate(2-)  (intracellular)
   Genes: VCM66_A0613

15. ATP:D-fructose 6-phosphotransferase, EC 2.7.1.1, 2.7.1.4
   H(+) + ADP + beta-D-fructofuranose 6-phosphate(2-) <=> beta-D-fructofuranose + ATP  (intracellular)
   Genes: VCM66_0255 or VCM66_A0614

16. sucrose alpha-glucohydrolase, EC 3.2.1.20, 3.2.1.21, 3.2.1.22, 3.2.1.26, 3.2.1.48
   sucrose + H2O <=> beta-D-fructofuranose + alpha-D-glucose  (intracellular)
   Genes: VCM66_A0613 or MetaCyc_GJAW_3380_MONOMER

17. maltose glucohydrolase, EC 3.2.1.20
   maltose + H2O <=> 2 alpha-D-glucose  (intracellular)
   Genes: VCM66_A0014

18. UDP-glucose:NAD+ 6-oxidoreductase, EC 1.1.1.22
   H2O + UDP-D-glucose(2-) + 2 NAD(+) <=> 3 H(+) + 2 NADH(2-) + UDP-alpha-D-glucuronate(3-)  (intracellular)
   Genes: VCM66_A0739 or MetaCyc_GJAW_3507_MONOMER

19. protein-Npi-phospho-L-histidine:sugar phosphotransferase, EC 2.7.1.69
   2 H(+) + Sucrose 6-phosphate + Protein histidine <=> sucrose + Protein N(pi)-phospho-L-histidine  (intracellular)
   Genes: VCM66_A0611

20. R02780, EC 2.7.1.69
   2 H(+) + alpha,alpha-trehalose 6-phosphate(2-) + Protein histidine <=> alpha,alpha-trehalose + Protein N(pi)-phospho-L-histidine  (intracellular)
   Genes: VCM66_0867 or VCM66_0920

21. Protein-N(pai)-phosphohistidine:sugar N(pai)-phosphotransferase, EC 2.7.1.69
   2 H(+) + maltose 6'-phosphate(2-) + Protein histidine <=> maltose + Protein N(pi)-phospho-L-histidine  (intracellular)
   Genes: VCM66_0920

Genes: VCM66_0358, MetaCyc_GJAW_390_MONOMER, VCM66_2019, MetaCyc_GJAW_621_MONOMER, MetaCyc_GJAW_2084_MONOMER, VCM66_0380, MetaCyc_GJAW_416_MONOMER, VCM66_A0739, MetaCyc_GJAW_3507_MONOMER, VCM66_0255, VCM66_A0614, VCM66_2373, VCM66_A0613, MetaCyc_GJAW_3380_MONOMER, VCM66_A0611, VCM66_1667, VCM66_A0657, MetaCyc_GJAW_3424_MONOMER, MetaCyc_GJAW_1730_MONOMER, VCM66_A0015, VCM66_0868, VCM66_A0246, VCM66_A0819, VCM66_A0013, VCM66_A0014, VCM66_1666, VCM66_0867, VCM66_0920, VCM66_A0987

Subsystem: Starch and sucrose metabolism